One subsystem of 1126011.4 (emmamglass/PATHGENN), a genome-scale metabolic model of Listeria monocytogenes 07PF0776: 14 reactions and 13 genes.
The model file names no subsystems; reactions are grouped by the subsystem or pathway that their identifiers have in BiGG, VMH, KEGG or MetaCyc, so a group may be only a fragment of its pathway.
Identifiers like lmo:lmo0922 are KEGG genes, often of other species, which seem to stand in for this genome's matching genes.

- Pantetheine + ATP <=> Phosphopantetheine + ADP + H+ in the cytosol. ATP:pantothenate 4'-phosphotransferase (EC 2.7.1.33, 2.7.1.34), encoded by lmo:lmo0922 or lmf:LMOf2365_0232.
- ATP + Phosphopantetheine => PPi + Dephospho-CoA in the cytosol. Pantetheine-Phosphate Adenylyltransferase (EC 2.7.7.3), encoded by lmf:LMOf2365_2083.
- Dephospho-CoA + ATP => ADP + CoA + H+ in the cytosol. Dephospho-Coa Kinase (EC 2.7.1.24), encoded by lmf:LMOf2365_1585.
- N-Pantothenoylcysteine + ATP <=> (R)-4'-Phosphopantothenoyl-L-cysteine + ADP + H+ in the cytosol. ATP:pantothenate 4'-phosphotransferase (EC 2.7.1.33), encoded by lmo:lmo0922 or lmf:LMOf2365_0232.
- (R)-4'-Phosphopantothenoyl-L-cysteine + H+ => CO2 + Phosphopantetheine in the cytosol. N-[(R)-4'-Phosphopantothenoyl]-L-cysteine carboxy-lyase (EC 4.1.1.36), encoded by lmf:LMOf2365_1853.
- 2 Pyruvate + H+ => CO2 + ALCTT in the cytosol. Acetolactate Synthase (EC 2.2.1.6), encoded by lmo:lmo1985 or lmc:Lm4b_01996 or lmf:LMOf2365_2030.
- ALCTT + NADPH + H+ <=> 2,3-Dihydroxy-isovalerate + NADP in the cytosol. 2,3-Dihydroxy-3-Methylbutanoate:Nadp+ Oxidoreductase (Isomerizing) (EC 1.1.1.86), encoded by lmp:MUO_10150.
- 2,3-Dihydroxy-isovalerate => H2O + 3-Methyl-2-oxobutanoate in the cytosol. 2,3-Dihydroxy-3-methylbutanoate hydro-lyase (EC 4.2.1.9), encoded by lmf:LMOf2365_2006.
- H2O + 3-Methyl-2-oxobutanoate + 5-10-Methylenetetrahydrofolate <=> Tetrahydrofolate + 2-Dehydropantoate in the cytosol. 3-CH3-2-OXOBUTANOATE-OH-CH3-XFER-RXN (EC 2.1.2.11), encoded by lmf:LMOf2365_1931.
- Pantoate + NADP <=> 2-Dehydropantoate + NADPH + H+ in the cytosol. (R)-Pantoate:NADP+ 2-oxidoreductase (EC 1.1.1.169), encoded by lmc:Lm4b_02067.
- apo-ACP + CoA <=> Adenosine 3-5-bisphosphate + ACP in the cytosol. CoA:apo-[acyl-carrier-protein] pantetheinephosphotransferase (EC 2.7.8.-, 2.7.8.7), encoded by lmo:lmo0885.
- H2O [cytosol] + ATP [cytosol] + PAN [extracellular] => ADP [cytosol] + Phosphate [cytosol] + H+ [cytosol] + PAN [cytosol]. ATP:pantothenate 4-phosphotransferase, no gene assigned.
- PAN + ATP <=> 4-phosphopantothenate + ADP + H+ in the cytosol. ATP:pantothenate 4'-phosphotransferase (EC 2.7.1.33), encoded by lmo:lmo0922 or lmf:LMOf2365_0232.
- 4-phosphopantothenate + CTP + L-Cysteine => CMP + PPi + 2 H+ + (R)-4'-Phosphopantothenoyl-L-cysteine in the cytosol. (R)-4'-Phosphopantothenate:L-Cysteine Ligase (EC 6.3.2.5), encoded by lmf:LMOf2365_1853.

Genes: lmo:lmo0922, lmf:LMOf2365_0232, lmp:MUO_10150, lmf:LMOf2365_1853, lmo:lmo1985, lmc:Lm4b_01996, lmf:LMOf2365_2030, lmf:LMOf2365_1585, lmc:Lm4b_02067, lmo:lmo0885, lmf:LMOf2365_1931, lmf:LMOf2365_2083, lmf:LMOf2365_2006

Subsystem: Pantothenate and CoA biosynthesis